Reactions with no subsystem in Escherichia coli str. K-12 substr. MG1655
Subsystem of BW25113 (Rodri-rf/Metabolic_engineering_weird_tests), a genome-scale metabolic model of Escherichia coli str. K-12 substr. MG1655. It holds 7 reactions and 13 genes.

reaction | equation | compartment | EC | gene rule | PMID
Phosphonate hydrogenase (periplasm) | H2O + Phosphonate → Hydrogen + Phosphate | periplasm | - | phoA [b0383] | -
Glutaredoxin reductase | Glutaredoxin (oxidized) + 2 Reduced glutathione → Glutaredoxin (reduced) + Oxidized glutathione | cytosol | 1.8.4.2 | grxB [b1064] or grxC [b3610] or grxD [b1654] or grxA [b0849] | -
DsbC:glutathione thiotransferase | Protein disulfide isomerase II (oxidized) + 2 Reduced glutathione → Protein disulfide isomerase II (reduced) + Oxidized glutathione | periplasm | - | dsbC [b2893] | -
DsbG:glutathione thiotransferase | Periplasmic disulfide isomerase/thiol-disulphide oxidase (oxidized) + 2 Reduced glutathione → Periplasmic disulfide isomerase/thiol-disulphide oxidase (reduced) + Oxidized glutathione | periplasm | - | dsbG [b0604] | -
DsbD reductase | Fused thiol:disulfide interchange protein (oxidized) + Reduced thioredoxin → Fused thiol:disulfide interchange protein (reduced) + Oxidized thioredoxin | cytosol | - | (trxC [b2582] and dsbD [b4136]) or (trxA [b3781] and dsbD [b4136]) | -
NADH peroxidase | Hydrogen peroxide + H+ + NADH → 2 H2O + NAD+ | cytosol | 1.11.1.1 | ahpF [b0606] and ahpC [b0605] | -
Tellurite methyltransferase | S-Adenosyl-L-methionine + Tellurite → S-Adenosyl-L-homocysteine + Methanetelluronate | cytosol | - | tehB [b1430] | -